# Cysteine and methionine metabolism - Limnohabitans sp. TEGF004
KEGG pathway limt00270
Organism: Limnohabitans sp. TEGF004 (Prokaryotes > Bacteria > Betaproteobacteria > Limnohabitans)
Genes are placed on KEGG's reference pathway by orthology. The organism may not use every step.
Only part of this genome's gene assignments is listed here.
Class: Metabolism > Amino acid metabolism

Cysteine biosynthesis, serine => cysteine (module M00021, complete in this genome)
1. L-Serine <=> O-Acetyl-L-serine. L-Serine + Acetyl-CoA <=> O-Acetyl-L-serine + CoA (R00586, EC 2.3.1.30). Catalysed by serine O-acetyltransferase: cysE (LTEGF4_07010).
2. O-Acetyl-L-serine + Hydrogen sulfide => L-Cysteine. O-Acetyl-L-serine + Hydrogen sulfide <=> L-Cysteine + Acetate (R00897, EC 2.5.1.47). Catalysed by cysteine synthase: cysK (LTEGF4_03530).

Methionine biosynthesis, aspartate => homoserine => methionine (module M00017, partly present)
1. L-Aspartate => 4-Phospho-L-aspartate. Reaction R00480.
2. 4-Phospho-L-aspartate => L-Aspartate 4-semialdehyde. L-Aspartate 4-semialdehyde + Orthophosphate + NADP+ <=> 4-Phospho-L-aspartate + NADPH + H+ (R02291, EC 1.2.1.11). Catalysed by aspartate-semialdehyde dehydrogenase: asd (LTEGF4_05080).
3. L-Aspartate 4-semialdehyde <=> L-Homoserine. Reaction R01773 or R01775.
4. L-Homoserine <=> O-Succinyl-L-homoserine. Succinyl-CoA + L-Homoserine <=> CoA + O-Succinyl-L-homoserine (R01777, EC 2.3.1.46). Catalysed by homoserine O-acetyltransferase/O-succinyltransferase: metX (LTEGF4_25200).
5. O-Succinyl-L-homoserine => L-Cystathionine. Reaction R03260.
6. From the product of step 3: L-Homoserine => O-Phospho-L-homoserine. Reaction R01771.
7. O-Phospho-L-homoserine => L-Cystathionine. Reaction R13363.
8. L-Cystathionine => L-Homocysteine. L-Cystathionine + H2O <=> L-Homocysteine + Ammonia + Pyruvate (R01286, EC 4.4.1.13). Catalysed by cysteine-S-conjugate beta-lyase: metC (LTEGF4_11440).
9. L-Homocysteine => L-Methionine. 5-Methyltetrahydrofolate + L-Homocysteine <=> Tetrahydrofolate + L-Methionine (R00946, EC 2.1.1.13). Catalysed by 5-methyltetrahydrofolate--homocysteine methyltransferase: metH2 (LTEGF4_00310), metH1 (LTEGF4_00370). Alternatively: 5-Methyltetrahydropteroyltri-L-glutamate + L-Homocysteine <=> Tetrahydropteroyltri-L-glutamate + L-Methionine (R04405, EC 2.1.1.14). Catalysed by 5-methyltetrahydropteroyltriglutamate--homocysteine methyltransferase: metE (LTEGF4_06800).

Methionine degradation (module M00035, partly present)
1. L-Methionine => S-Adenosyl-L-methionine. Orthophosphate + Diphosphate + S-Adenosyl-L-methionine <=> ATP + L-Methionine + H2O (R00177, EC 2.5.1.6). Catalysed by S-adenosylmethionine synthetase: metK (LTEGF4_22690).
2. S-Adenosyl-L-methionine => S-Adenosyl-L-homocysteine. Reaction R04858.
3. S-Adenosyl-L-homocysteine => L-Homocysteine. S-Adenosyl-L-homocysteine + H2O <=> Adenosine + L-Homocysteine (R00192, EC 3.13.2.1). Catalysed by adenosylhomocysteinase: acyH (LTEGF4_22940).
4. L-Serine + L-Homocysteine => L-Cystathionine. Reaction R01290.

Further reactions
4-Methylthio-2-oxobutanoic acid => L-Methionine. 4-Methylthio-2-oxobutanoic acid + L-Glutamate <=> L-Methionine + 2-Oxoglutarate (R07396, EC 2.6.1.57). Catalysed by aromatic-amino-acid transaminase: tyrB-2 (LTEGF4_09300).
Methanethiol => L-Methionine. O-Acetyl-L-homoserine + Methanethiol <=> L-Methionine + Acetate (R00651, EC 2.5.1.49). Catalysed by O-acetylhomoserine (thiol)-lyase: cysD_2 (LTEGF4_15800).
L-Homoserine => O-Acetyl-L-homoserine. Acetyl-CoA + L-Homoserine <=> CoA + O-Acetyl-L-homoserine (R01776, EC 2.3.1.31). Catalysed by homoserine O-acetyltransferase/O-succinyltransferase: metX.
O-Acetyl-L-homoserine => L-Homocysteine. O-Acetyl-L-homoserine + Hydrogen sulfide <=> L-Homocysteine + Acetate (R01287, EC 2.5.1.49). Catalysed by O-acetylhomoserine (thiol)-lyase: cysD_2.
O-Acetyl-L-homoserine => L-Homocysteine. O-Acetyl-L-homoserine + Thiosulfate + Thioredoxin + H+ <=> L-Homocysteine + Sulfite + Thioredoxin disulfide + Acetate (R02026). Catalysed by O-acetylhomoserine (thiol)-lyase: cysD_2.
2-Oxobutanoate <=> (S)-2-Aminobutanoate. (S)-2-Aminobutanoate + 2-Oxoglutarate <=> 2-Oxobutanoate + L-Glutamate (R10991, EC 2.6.1.42). Catalysed by branched-chain amino acid aminotransferase: ilvE (LTEGF4_00660).
(S)-2-Aminobutanoate => gamma-L-Glutamyl-L-2-aminobutyrate. ATP + L-Glutamate + (S)-2-Aminobutanoate <=> ADP + Orthophosphate + gamma-L-Glutamyl-L-2-aminobutyrate (R10993, EC 6.3.2.2). Catalysed by glutamate---cysteine ligase: gshA (LTEGF4_23950).
O-Succinyl-L-homoserine => L-Homocysteine. O-Succinyl-L-homoserine + Hydrogen sulfide <=> L-Homocysteine + Succinate (R01288, EC 2.5.1.-). Catalysed by O-succinylhomoserine sulfhydrylase: metZ (LTEGF4_06340).
L-Cysteine <=> Pyruvate. L-Cysteine + H2O <=> Hydrogen sulfide + Pyruvate + Ammonia (R00782, EC 4.4.1.13). Catalysed by cysteine-S-conjugate beta-lyase: metC.
L-Cystine => Thiocysteine. L-Cystine + H2O <=> Pyruvate + Ammonia + Thiocysteine (R02408, EC 4.4.1.13). Catalysed by cysteine-S-conjugate beta-lyase: metC.
O-Phospho-L-serine <=> 3-Phosphonooxypyruvate. O-Phospho-L-serine + 2-Oxoglutarate <=> 3-Phosphonooxypyruvate + L-Glutamate (R04173, EC 2.6.1.52). Catalysed by phosphoserine aminotransferase: serC (LTEGF4_17480).
3-Phosphonooxypyruvate <=> 3-Phospho-D-glycerate. 3-Phospho-D-glycerate + NAD+ <=> 3-Phosphonooxypyruvate + NADH + H+ (R01513, EC 1.1.1.95). Catalysed by D-3-phosphoglycerate dehydrogenase / 2-oxoglutarate reductase: LTEGF4_13080.
O-Phospho-L-serine => L-Cysteine. O-Phospho-L-serine + Hydrogen sulfide <=> L-Cysteine + Orthophosphate (R07274, EC 2.5.1.47). Catalysed by cysteine synthase: cysK.
O-Acetyl-L-serine => S-Sulfo-L-cysteine. O-Acetyl-L-serine + Thiosulfate <=> S-Sulfo-L-cysteine + Acetate (R03132, EC 2.5.1.144). Catalysed by S-sulfo-L-cysteine synthase (O-acetyl-L-serine-dependent): cysM (LTEGF4_20450).
(2R)-3-Sulfolactate <=> 3-Sulfopyruvate. (2R)-3-Sulfolactate + NAD+ <=> 3-Sulfopyruvate + NADH + H+ (R07136, EC 1.1.1.37). Catalysed by malate dehydrogenase: mdh (LTEGF4_18480).

Modules complete in this genome
Cysteine biosynthesis, serine => cysteine (M00021)
